AGORA2 Escherichia coli O26 H11 str CVM9942: Cell wall biosynthesis
Organism: Escherichia coli O26 H11 str CVM9942
36 reactions and 23 genes.

- Ethanolamine → Acetaldehyde + Ammonium in the cytosol. Ethanolamine ammonia-lyase (EC 4.3.1.7), encoded by BC14_RS00330 or BC14_RS00335.
- Acetyl-CoA + D-Glucosamine 1-phosphate → N-Acetyl-D-glucosamine 1-phosphate + Coenzyme A + proton in the cytosol. glucosamine-1-phosphate N-acetyltransferase (EC 2.3.1.157), encoded by 1165949.3.648_5_4.peg.
- ATP + Ammonium + Undecaprenyl-diphospho-N-acetylmuramoyl-(N-acetylglucosamine)-L-alanyl-D-glutamyl-L-lysyl-D-alanyl-D-alanine → ADP + proton + hydrogenphosphate + Undecaprenyl-diphospho-N-acetylmuramoyl-(N-acetylglucosamine)-L-alanyl-D-glutaminyl-L-lysyl-D-alanyl-D-alanine in the cytosol. glutamine synthetase (uaaAgld) (EC 6.3.1.2), encoded by BC14_RS25295.
- 3-hydroxyadipyl-CoA + Nicotinamide adenine dinucleotide → 2 proton + Nicotinamide adenine dinucleotide - reduced + 3-Oxoadipyl-CoA in the cytosol. 3-hydroxybutyryl-CoA dehydrogenase (EC 1.1.1.157), no gene assigned.
- Glycerol 3-phosphate + fa6coa,Iso-C16:0 CoA Isohexadecanoyl-CoA ⇌ 1-hexadecanoyl-sn-glycerol 3-phosphate + Coenzyme A in the cytosol. Hexadecanoyl(palmitoyl)-glycerol-3-phosphate O-acyltransferase, encoded by BC14_RS07435 or (BC14_RS01385 and BC14_RS10200).
- D-Glucosamine 1-phosphate ⇌ D-Glucosamine 6-phosphate in the cytosol. phosphoglucosamine mutase (EC 5.4.2.10), encoded by 1165949.3.4494_3.peg.
- Glycerol 3-phosphate + Stearoyl-CoA (n-C18:0CoA) → 1-octadecanoyl-sn-glycerol 3-phosphate + Coenzyme A in the cytosol. Stearoyl-glycerol-3-phosphate O-acyltransferase, encoded by BC14_RS07435 or (BC14_RS01385 and BC14_RS10200).
- Glycerol 3-phosphate + Tetradecanoyl-CoA (n-C14:0CoA) ⇌ 1-tetradecanoyl-sn-glycerol 3-phosphate + Coenzyme A in the cytosol. Tetradecanoyl-CoA(myristoyl)-glycerol-3-phosphate O-acyltransferase, encoded by BC14_RS07435 or (BC14_RS01385 and BC14_RS10200).
- dTDP-4-dehydro-6-deoxy-alpha-D-glucose(2-) + L-glutamate → 2-Oxoglutarate + dTDP-4-amino-4,6-dideoxy-D-galactose in the cytosol. dTDP-4-amino-4,6-dideoxy-D-glucose transaminase (EC 2.6.1.59), encoded by BC14_RS16680.
- Acetyl-CoA + dTDP-4-amino-4,6-dideoxy-D-galactose → Coenzyme A + dTDP-4-acetamido-4,6-dideoxy-D-galactose + proton in the cytosol. dTDP-4-amino-4,6-dideoxy-D-glucose acetyltransferase (EC 2.3.1.210), encoded by BC14_RS16675.
- dTDP-4-dehydro-6-deoxy-alpha-D-glucose(2-) → dTDP-4-dehydro-6-deoxy-L-mannose(2-) in the cytosol. DTDP-4-Dehydrorhamnose 3, 5-Epimerase (EC 5.1.3.13), encoded by BC14_RS26045.
- Myristoyllipoteichoic acid (n=24), linked, unsubstituted + 24 UDP-N-acetyl-alpha-D-glucosamine(2-) ⇌ 24 proton + Myristoyllipoteichoic acid (n=24), linked, N-acetyl-D-glucosamine + 24 UDP in the cytosol. myristoyl-lipoteichoic acid synthesis (n=24), linked, N-acetylglucosamine substituted (EC 2.7.8.-), encoded by BC14_RS16645.
- Palmitoyllipoteichoic acid (n=24), linked, unsubstituted + 24 UDP-N-acetyl-alpha-D-glucosamine(2-) ⇌ 24 proton + Palmitoyllipoteichoic acid (n=24), linked, N-acetyl-D-glucosamine + 24 UDP in the cytosol. palmitoyl-lipoteichoic acid synthesis (n=24), linked, N-acetylglucosamine substituted (EC 2.7.8.-), encoded by BC14_RS16645.
- Stearoyllipoteichoic acid (n=24), linked, unsubstituted + 24 UDP-N-acetyl-alpha-D-glucosamine(2-) ⇌ 24 proton + Stearoyllipoteichoic acid (n=24), linked, N-acetyl-D-glucosamine + 24 UDP in the cytosol. stearoyl-lipoteichoic acid synthesis (n=24), linked, N-acetylglucosamine substituted (EC 2.7.8.-), encoded by BC14_RS16645.
- Anteisopentadecanoyllipoteichoic acid (n=24), linked, unsubstituted + 24 UDP-N-acetyl-alpha-D-glucosamine(2-) ⇌ Anteisopentadecanoyllipoteichoic acid (n=24), linked, N-acetyl-D-glucosamine + 24 proton + 24 UDP in the cytosol. anteisopentadecanoyl-lipoteichoic acid synthesis (n=24), linked, N-acetylglucosamine substituted (EC 2.7.8.-), encoded by BC14_RS16645.
- Anteisoheptadecanoyllipoteichoic acid (n=24), linked, unsubstituted + 24 UDP-N-acetyl-alpha-D-glucosamine(2-) ⇌ Anteisoheptadecanoyllipoteichoic acid (n=24), linked, N-acetyl-D-glucosamine + 24 proton + 24 UDP in the cytosol. anteisoheptadecanoyl-lipoteichoic acid synthesis (n=24), linked, N-acetylglucosamine substituted (EC 2.7.8.-), encoded by BC14_RS16645.
- Isotetradecanoyllipoteichoic acid (n=24), linked, unsubstituted + 24 UDP-N-acetyl-alpha-D-glucosamine(2-) ⇌ 24 proton + Isotetradecanoyllipoteichoic acid (n=24), linked, N-acetyl-D-glucosamine + 24 UDP in the cytosol. isotetradecanoyl-lipoteichoic acid synthesis (n=24), linked, N-acetylglucosamine substituted (EC 2.7.8.-), encoded by BC14_RS16645.
- Isopentadecanoyllipoteichoic acid (n=24), linked, unsubstituted + 24 UDP-N-acetyl-alpha-D-glucosamine(2-) ⇌ 24 proton + Isopentadecanoyllipoteichoic acid (n=24), linked, N-acetyl-D-glucosamine + 24 UDP in the cytosol. isopentadecanoyl-lipoteichoic acid synthesis (n=24), linked, N-acetylglucosamine substituted (EC 2.7.8.-), encoded by BC14_RS16645.
- Isohexadecanoyllipoteichoic acid (n=24), linked, unsubstituted + 24 UDP-N-acetyl-alpha-D-glucosamine(2-) ⇌ 24 proton + Isohexadecanoyllipoteichoic acid (n=24), linked, N-acetyl-D-glucosamine + 24 UDP in the cytosol. isohexadecanoyl-lipoteichoic acid synthesis (n=24), linked, N-acetylglucosamine substituted (EC 2.7.8.-), encoded by BC14_RS16645.
- Isoheptadecanoyllipoteichoic acid (n=24), linked, unsubstituted + 24 UDP-N-acetyl-alpha-D-glucosamine(2-) ⇌ 24 proton + Isoheptadecanoyllipoteichoic acid (n=24), linked, N-acetyl-D-glucosamine + 24 UDP in the cytosol. isoheptadecanoyl-lipoteichoic acid synthesis (n=24), linked, N-acetylglucosamine substituted (EC 2.7.8.-), encoded by BC14_RS16645.
- proton + Nicotinamide adenine dinucleotide phosphate - reduced + UDP-N-acetyl-3-O-(1-carboxyvinyl)-D-glucosamine → Nicotinamide adenine dinucleotide phosphate + UDP-N-acetylmuramate in the cytosol. UDP-N-acetylenolpyruvoylglucosamine reductase (EC 1.1.1.158), encoded by BC14_RS06965.
- L-alanine + ATP + UDP-N-acetylmuramate → ADP + proton + hydrogenphosphate + UDP-N-acetylmuramoyl-L-alanine in the cytosol. UDP-N-acetylmuramoyl-L-alanine synthetase (EC 6.3.2.8), encoded by BC14_RS22505.
- ATP + D-Glutamate + UDP-N-acetylmuramoyl-L-alanine → ADP + proton + hydrogenphosphate + UDP-N-acetylmuramoyl-L-alanyl-D-glutamate in the cytosol. UDP-N-acetylmuramoyl-L-alanyl-D-glutamate synthetase (EC 6.3.2.9), encoded by BC14_RS22490.
- meso-2,6-Diaminoheptanedioate + ATP + UDP-N-acetylmuramoyl-L-alanyl-D-glutamate → ADP + proton + hydrogenphosphate + UDP-N-acetylmuramoyl-L-alanyl-D-gamma-glutamyl-meso-2,6-diaminopimelate in the cytosol. UDP-N-acetylmuramoyl-L-alanyl-D-glutamyl-meso-2,6-diaminopimelate synthetase (EC 6.3.2.13), encoded by BC14_RS22475.
- D-Alanyl-D-alanine + ATP + UDP-N-acetylmuramoyl-L-alanyl-D-gamma-glutamyl-meso-2,6-diaminopimelate → ADP + proton + hydrogenphosphate + UDP-N-acetylmuramoyl-L-alanyl-D-glutamyl-meso-2,6-diaminopimeloyl-D-alanyl-D-alanine in the cytosol. UDP-N-acetylmuramoyl-L-alanyl-D-glutamyl-meso-2,6-diaminopimeloyl-D-alanyl-D-alanine synthetase (EC 6.3.2.15), no gene assigned.
- Undecaprenyl phosphate + UDP-N-acetylmuramoyl-L-alanyl-D-glutamyl-meso-2,6-diaminopimeloyl-D-alanyl-D-alanine → Undecaprenyl-diphospho-N-acetylmuramoyl-L-alanyl-D-glutamyl-meso-2,6-diaminopimeloyl-D-alanyl-D-alanine + UMP in the cytosol. phospho-N-acetylmuramoyl-pentapeptide-transferase (meso-2,6-diaminopimelate) (EC 2.7.8.13), encoded by BC14_RS22485.
- UDP-N-acetyl-alpha-D-glucosamine(2-) + Undecaprenyl-diphospho-N-acetylmuramoyl-L-alanyl-D-glutamyl-meso-2,6-diaminopimeloyl-D-alanyl-D-alanine → proton + Undecaprenyl-diphospho-N-acetylmuramoyl-(N-acetylglucosamine)-L-ala-D-glu-meso-2,6-diaminopimeloyl-D-ala-D-ala + UDP in the cytosol. UDP-N-acetylglucosamine-N-acetylmuramyl-(pentapeptide)pyrophosphoryl-undecaprenol N-acetylglucosamine transferase (EC 2.4.1.227), encoded by BC14_RS22500.
- ATP + Ammonium + Undecaprenyl-diphospho-N-acetylmuramoyl-(N-acetylglucosamine)-L-ala-D-glu-meso-2,6-diaminopimeloyl-D-ala-D-ala → ADP + proton + hydrogenphosphate + Undecaprenyl-diphospho-N-acetylmuramoyl-(N-acetylglucosamine)-L-alanyl-D-glutaminyl-meso-2,6-diaminopimeloyl-D-alanyl-D-alanine in the cytosol. glutamine synthetase (uaagmda) (EC 6.3.1.2), encoded by BC14_RS25295.
- Peptidoglycan polymer (n-1 subunits) + proton + Undecaprenyl-diphospho-N-acetylmuramoyl-(N-acetylglucosamine)-L-ala-D-glu-meso-2,6-diaminopimeloyl-D-ala-D-ala → Peptidoglycan polymer (n subunits) + Carbon dioxide + Undecaprenyl diphosphate in the cytosol. Peptidoglycan subunit synthesis, encoded by BC14_RS18160 or BC14_RS28100.
- Water + Undecaprenyl diphosphate → proton + hydrogenphosphate + Undecaprenyl phosphate in the cytosol. undecaprenyl-diphosphatase (EC 3.6.1.27), encoded by BC14_RS01395.
- UDP-N-acetyl-alpha-D-glucosamine(2-) + Undecaprenyl phosphate → UMP + Undecaprenyl diphospho N-acetyl-glucosamine in the cytosol. UDP-N-acetylglucosamine:undecaprenylphosphate N-acetylglucosamine -1-phosphate transferase (EC 2.7.8.33), encoded by BC14_RS16645.
- UDP-N-acetylmuramoyl-L-alanyl-gamma-D-glutamyl-L-lysyl-D-alanyl-D-alanine + Undecaprenyl phosphate → Undecaprenyl-diphospho-N-acetylmuramoyl-L-alanyl-gamma-D-glutamyl-L-lysyl-D-alanyl-D-alanine + UMP in the cytosol. phospho-N-acetylmuramoyl-pentapeptide-transferase (gamma-glutamate) (EC 2.7.8.13), encoded by BC14_RS22485.
- Undecaprenyl-diphospho-N-acetylmuramoyl-L-alanyl-gamma-D-glutamyl-L-lysyl-D-alanyl-D-alanine + UDP-N-acetyl-alpha-D-glucosamine(2-) → proton + Undecaprenyl-diphospho-N-acetylmuramoyl-(N-acetylglucosamine)-L-alanyl-gamma-D-glutamyl-L-lysyl-D-alanyl-D-alanine + UDP in the cytosol. UDP-N-acetylglucosamine-N-acetylmuramyl-(pentapeptide)pyrophosphoryl-undecaprenol N-acetylglucosamine transferase (EC 2.4.1.227), encoded by BC14_RS22500.
- ATP + Ammonium + Undecaprenyl-diphospho-N-acetylmuramoyl-(N-acetylglucosamine)-L-alanyl-gamma-D-glutamyl-L-lysyl-D-alanyl-D-alanine → ADP + proton + hydrogenphosphate + Undecaprenyl-diphospho-N-acetylmuramoyl-(N-acetylglucosamine)-L-alanyl-D-isoglutaminyl-L-lysyl-D-alanyl-D-alanine in the cytosol. glutamine synthetase (uaaGgla) (EC 6.3.1.2), encoded by BC14_RS25295.
- Farnesyl diphosphate + 8 Isopentenyl diphosphate → 8 Diphosphate + Undecaprenyl diphosphate in the cytosol. Undecaprenyl diphosphate synthase (EC 2.5.1.31), encoded by BC14_RS28220.
- 2-Octaprenyl-6-methoxy-1,4-benzoquinone + S-Adenosyl-L-methionine → 2-Octaprenyl-3-methyl-6-methoxy-1,4-benzoquinone + S-Adenosyl-L-homocysteine + proton in the cytosol. URFGTT (EC 2.1.1.-), encoded by 1165949.3.3491_13.peg.